A KEGG organism pathway
Organism: Porphyromonas asaccharolytica (Prokaryotes > Bacteria > Bacteroidota > Porphyromonas) (part 4 of 4)
Projected from a reference pathway through KEGG orthologs, so not all of it need apply to this organism.

[Further reactions]
  Folate <=> Tetrahydrofolate. Tetrahydrofolate + 2 NADP+ <=> Folate + 2 NADPH + 2 H+ (R00940, EC 1.5.1.3). Catalysed by dihydrofolate reductase: Poras_0766.
  Dihydrofolate <=> Folate. Dihydrofolate + NADP+ <=> Folate + NADPH + H+ (R02236, EC 1.5.1.3). Catalysed by dihydrofolate reductase: Poras_0766.
  AMP <=> Adenine. AMP + H2O <=> Adenine + D-Ribose 5-phosphate (R00182, EC 3.2.2.4). Catalysed by AMP nucleosidase: Poras_1027.
  Adenosine <=> Adenine. Adenosine + Orthophosphate <=> Adenine + alpha-D-Ribose 1-phosphate (R01561, EC 2.4.2.1). Catalysed by purine-nucleoside phosphorylase: Poras_0750.
  dADP <=> dAMP. ATP + dAMP <=> ADP + dADP (R01547, EC 2.7.4.3). Catalysed by adenylate kinase: Poras_0489.
  dAMP <=> Deoxyadenosine. dAMP + H2O <=> Deoxyadenosine + Orthophosphate (R02088, EC 3.1.3.5). Catalysed by 5'/3'-nucleotidase: Poras_0221; 5'-nucleotidase / UDP-sugar diphosphatase: Poras_1249.
  Deoxyadenosine <=> Adenine. Deoxyadenosine + Orthophosphate <=> Adenine + 2-Deoxy-D-ribose 1-phosphate (R02557, EC 2.4.2.1). Catalysed by purine-nucleoside phosphorylase: Poras_0750.
  ATP <=> dATP. ATP + Formate <=> dATP + CO2 + H2O (R11634, EC 1.1.98.6). Catalysed by ribonucleoside-triphosphate reductase (formate): Poras_1404.
  L-Methionine <=> Methanethiol. L-Methionine + H2O <=> Methanethiol + Ammonia + 2-Oxobutanoate (R00654, EC 4.4.1.11). Catalysed by methionine-gamma-lyase: Poras_0502.
  Cob(I)yrinate a,c diamide <=> Adenosyl cobyrinate a,c diamide. Cob(I)yrinate a,c diamide + ATP <=> Adenosyl cobyrinate a,c diamide + Triphosphate (R05220, EC 2.5.1.17). Catalysed by cob(I)alamin adenosyltransferase: Poras_0403; cob(I)alamin adenosyltransferase: Poras_0156.
  Hypoxanthine <=> Deoxyinosine. Deoxyinosine + Orthophosphate <=> Hypoxanthine + 2-Deoxy-D-ribose 1-phosphate (R02748, EC 2.4.2.1). Catalysed by purine-nucleoside phosphorylase: Poras_0750.
  IMP <=> Hypoxanthine. IMP + Diphosphate <=> Hypoxanthine + 5-Phospho-alpha-D-ribose 1-diphosphate (R01132, EC 2.4.2.8). Catalysed by hypoxanthine phosphoribosyltransferase: Poras_0488.
  Dimethylallyl diphosphate <=> tRNA containing 6-isopentenyladenosine. Dimethylallyl diphosphate + tRNA adenine <=> Diphosphate + tRNA containing 6-isopentenyladenosine (R01122, EC 2.5.1.75). Catalysed by tRNA dimethylallyltransferase: Poras_0850, Poras_1136.
  D-Fructose 1-phosphate <=> Glycerone phosphate. D-Fructose 1-phosphate <=> Glycerone phosphate + D-Glyceraldehyde (R02568, EC 4.1.2.13). Catalysed by fructose-bisphosphate aldolase, class I: Poras_1181.
  beta-D-Glucose <=> beta-D-Glucose 6-phosphate. ATP + beta-D-Glucose <=> ADP + beta-D-Glucose 6-phosphate (R01600, EC 2.7.1.2). Catalysed by glucokinase: Poras_0592.
  CTP <=> CMP. CTP + H2O <=> CMP + Diphosphate (R00515, EC 3.6.1.-). Catalysed by nucleoside triphosphate pyrophosphatase: Poras_0958.
  CMP <=> Cytidine. CMP + H2O <=> Cytidine + Orthophosphate (R00511, EC 3.1.3.5). Catalysed by 5'/3'-nucleotidase: Poras_0221; 5'-nucleotidase / UDP-sugar diphosphatase: Poras_1249.
  Cytidine <=> Uridine. Cytidine + H2O <=> Uridine + Ammonia (R01878, EC 3.5.4.5). Catalysed by cytidine deaminase: Poras_1692.
  CMP <=> Cytidine. ATP + Cytidine <=> ADP + CMP (R00513, EC 2.7.1.48). Catalysed by uridine kinase: Poras_0104, Poras_0295.
  CMP <=> Cytidine. UTP + Cytidine <=> UDP + CMP (R00516). Catalysed by uridine kinase: Poras_0104, Poras_0295.
  CMP <=> Cytidine. GTP + Cytidine <=> GDP + CMP (R00517, EC 2.7.1.48). Catalysed by uridine kinase: Poras_0104, Poras_0295.
  CMP <=> Cytidine. dATP + Cytidine <=> dADP + CMP (R01548). Catalysed by uridine kinase: Poras_0104, Poras_0295.
  CMP <=> Cytidine. dGTP + Cytidine <=> dGDP + CMP (R02091). Catalysed by uridine kinase: Poras_0104, Poras_0295.
  CMP <=> Cytidine. dCTP + Cytidine <=> dCDP + CMP (R02371). Catalysed by uridine kinase: Poras_0104, Poras_0295.
  CMP <=> Cytidine. dUTP + Cytidine <=> dUDP + CMP (R02372). Catalysed by uridine kinase: Poras_0104, Poras_0295.
  CDP <=> CMP. ATP + CMP <=> ADP + CDP (R00512, EC 2.7.4.25). Catalysed by CMP/dCMP kinase: Poras_1082.
  dUMP <=> dCMP. dCMP + H2O <=> dUMP + Ammonia (R01663, EC 3.5.4.12). Catalysed by dCMP deaminase: Poras_0499.
  dUTP <=> UTP. UTP + Formate <=> dUTP + CO2 + H2O (R11635, EC 1.1.98.6). Catalysed by ribonucleoside-triphosphate reductase (formate): Poras_1404.
  CTP <=> dCTP. CTP + Formate <=> dCTP + CO2 + H2O (R11636, EC 1.1.98.6). Catalysed by ribonucleoside-triphosphate reductase (formate): Poras_1404.
  L-Lysine <=> (3S)-3,6-Diaminohexanoate (R00461, EC 5.4.3.2). Catalysed by lysine 2,3-aminomutase: Poras_0576.
  (3S)-3,6-Diaminohexanoate <=> (3S,5S)-3,5-Diaminohexanoate (R03275, EC 5.4.3.3). Catalysed by beta-lysine 5,6-aminomutase alpha subunit: Poras_0579; beta-lysine 5,6-aminomutase beta subunit: Poras_0580.
  (3S,5S)-3,5-Diaminohexanoate <=> (S)-5-Amino-3-oxohexanoic acid. (3S,5S)-3,5-Diaminohexanoate + H2O + NAD+ <=> (S)-5-Amino-3-oxohexanoic acid + Ammonia + NADH + H+ (R03349, EC 1.4.1.11). Catalysed by L-erythro-3,5-diaminohexanoate dehydrogenase: Poras_0575.
  (S)-5-Amino-3-oxohexanoic acid <=> L-3-Aminobutyryl-CoA. (S)-5-Amino-3-oxohexanoic acid + Acetyl-CoA <=> L-3-Aminobutyryl-CoA + Acetoacetate (R10564, EC 2.3.1.247). Catalysed by 3-keto-5-aminohexanoate cleavage enzyme: Poras_0574.
  L-3-Aminobutyryl-CoA <=> Crotonoyl-CoA. L-3-Aminobutyryl-CoA <=> Crotonoyl-CoA + Ammonia (R03030, EC 4.3.1.14). Catalysed by 3-aminobutyryl-CoA ammonia-lyase: Poras_0573.
  Glutaconyl-1-CoA <=> Crotonoyl-CoA. Glutaconyl-1-CoA <=> Crotonoyl-CoA + CO2 (R03028, EC 1.3.8.6, 7.2.4.5). Catalysed by carboxybiotin decarboxylase: Poras_0889.
  D-Lysine <=> (2R,5S)-2,5-Diaminohexanoate (R02852, EC 5.4.3.3). Catalysed by beta-lysine 5,6-aminomutase alpha subunit: Poras_0579; beta-lysine 5,6-aminomutase beta subunit: Poras_0580.
  L-Serine <=> Dehydroalanine. L-Serine <=> Dehydroalanine + H2O (R00590, EC 4.3.1.17). Catalysed by L-serine dehydratase: Poras_0059.
  L-Serine <=> 5,10-Methylenetetrahydromethanopterin. L-Serine + 5,6,7,8-Tetrahydromethanopterin <=> 5,10-Methylenetetrahydromethanopterin + Glycine + H2O (R09099, EC 2.1.2.1). Catalysed by glycine hydroxymethyltransferase: Poras_1721.
  Chitobiose <=> N-Acetyl-D-glucosamine. Chitobiose + H2O <=> 2 N-Acetyl-D-glucosamine (R00022, EC 3.2.1.52). Catalysed by beta-N-acetylhexosaminidase: Poras_0662.
  alpha-D-Ribose 1-phosphate <=> D-Ribose 5-phosphate (R01057, EC 5.4.2.2). Catalysed by phosphoglucomutase: Poras_1330.
  UMP <=> UTP. UTP + H2O <=> UMP + Diphosphate (R00662, EC 3.6.1.-). Catalysed by nucleoside triphosphate pyrophosphatase: Poras_0958.
  UMP <=> Uridine. UMP + H2O <=> Uridine + Orthophosphate (R00963, EC 3.1.3.5). Catalysed by 5'/3'-nucleotidase: Poras_0221; 5'-nucleotidase / UDP-sugar diphosphatase: Poras_1249.
  UMP <=> Uracil. UMP + Diphosphate <=> Uracil + 5-Phospho-alpha-D-ribose 1-diphosphate (R00966, EC 2.4.2.9). Catalysed by uracil phosphoribosyltransferase: Poras_0218.
  UMP <=> Uridine. UTP + Uridine <=> UDP + UMP (R00967). Catalysed by uridine kinase: Poras_0104, Poras_0295.
  UMP <=> Uridine. GTP + Uridine <=> GDP + UMP (R00968, EC 2.7.1.48). Catalysed by uridine kinase: Poras_0104, Poras_0295.
  UMP <=> Uridine. ITP + Uridine <=> IDP + UMP (R00970). Catalysed by uridine kinase: Poras_0104, Poras_0295.
  UMP <=> Uridine. dGTP + Uridine <=> dGDP + UMP (R01880). Catalysed by uridine kinase: Poras_0104, Poras_0295.
  UMP <=> Uridine. dTTP + Uridine <=> dTDP + UMP (R02097). Catalysed by uridine kinase: Poras_0104, Poras_0295.
  UMP <=> Uridine. dCTP + Uridine <=> dCDP + UMP (R02327). Catalysed by uridine kinase: Poras_0104, Poras_0295.
  UMP <=> Uridine. dUTP + Uridine <=> dUDP + UMP (R02332). Catalysed by uridine kinase: Poras_0104, Poras_0295.
  Thiamin diphosphate <=> Thiamin monophosphate. Thiamin diphosphate + H2O <=> Thiamin monophosphate + Orthophosphate (R00615, EC 3.6.1.-). Catalysed by ribosome biogenesis GTPase / thiamine phosphate phosphatase: Poras_0883.
  Thiamin diphosphate <=> Thiamin triphosphate. Thiamin diphosphate + ADP <=> Thiamin triphosphate + AMP (R11319, EC 2.7.4.3). Catalysed by adenylate kinase: Poras_0489.
  2-Polyprenyl-6-methoxy-1,4-benzoquinone <=> 2-Polyprenyl-3-methyl-6-methoxy-1,4-benzoquinone. 2-Polyprenyl-6-methoxy-1,4-benzoquinone + S-Adenosyl-L-methionine <=> 2-Polyprenyl-3-methyl-6-methoxy-1,4-benzoquinone + S-Adenosyl-L-homocysteine (R08774). Catalysed by demethylmenaquinone methyltransferase / 2-methoxy-6-polyprenyl-1,4-benzoquinol methylase: Poras_0177.
  Links Ubiquinol and Ubiquinone. 2 Ubiquinol + Oxygen + 4 H+ <=> 2 Ubiquinone + 2 H2O + 4 H+ (R11325, EC 7.1.1.7). Catalysed by cytochrome bd ubiquinol oxidase subunit I: Poras_0075; cytochrome bd ubiquinol oxidase subunit II: Poras_0074.
  meso-2,6-Diaminoheptanedioate <=> UDP-N-acetylmuramoyl-L-alanyl-gamma-D-glutamyl-meso-2,6-diaminopimelate. ATP + UDP-N-acetylmuramoyl-L-alanyl-D-glutamate + meso-2,6-Diaminoheptanedioate <=> ADP + Orthophosphate + UDP-N-acetylmuramoyl-L-alanyl-gamma-D-glutamyl-meso-2,6-diaminopimelate (R02788, EC 6.3.2.13). Catalysed by UDP-N-acetylmuramoyl-L-alanyl-D-glutamate--2,6-diaminopimelate ligase: Poras_0172.
  UDP-N-acetylmuramoyl-L-alanyl-gamma-D-glutamyl-meso-2,6-diaminopimelate <=> UDP-N-acetylmuramoyl-L-alanyl-D-glutamyl-6-carboxy-L-lysyl-D-alanyl-D-alanine. ATP + UDP-N-acetylmuramoyl-L-alanyl-gamma-D-glutamyl-meso-2,6-diaminopimelate + D-Alanyl-D-alanine <=> ADP + Orthophosphate + UDP-N-acetylmuramoyl-L-alanyl-D-glutamyl-6-carboxy-L-lysyl-D-alanyl-D-alanine (R04617, EC 6.3.2.10). Catalysed by Alr-MurF fusion protein: Poras_1354; UDP-N-acetylmuramoyl-tripeptide--D-alanyl-D-alanine ligase: Poras_1501.
  UDP-N-acetylmuramoyl-L-alanyl-D-glutamyl-6-carboxy-L-lysyl-D-alanyl-D-alanine <=> Undecaprenyl-diphospho-N-acetylmuramoyl-L-alanyl-D-glutamyl-meso-2,6-diaminopimeloyl-D-alanyl-D-alanine. UDP-N-acetylmuramoyl-L-alanyl-D-glutamyl-6-carboxy-L-lysyl-D-alanyl-D-alanine + di-trans,poly-cis-Undecaprenyl phosphate <=> UMP + Undecaprenyl-diphospho-N-acetylmuramoyl-L-alanyl-D-glutamyl-meso-2,6-diaminopimeloyl-D-alanyl-D-alanine (R05630, EC 2.7.8.13). Catalysed by phospho-N-acetylmuramoyl-pentapeptide-transferase: Poras_0173.
  Undecaprenyl-diphospho-N-acetylmuramoyl-L-alanyl-D-glutamyl-meso-2,6-diaminopimeloyl-D-alanyl-D-alanine <=> Undecaprenyl-diphospho-N-acetylmuramoyl-(N-acetylglucosamine)-L-alanyl-D-glutamyl-meso-2,6-diaminopimeloyl-D-alanyl-D-alanine. Undecaprenyl-diphospho-N-acetylmuramoyl-L-alanyl-D-glutamyl-meso-2,6-diaminopimeloyl-D-alanyl-D-alanine + UDP-N-acetyl-alpha-D-glucosamine <=> Undecaprenyl-diphospho-N-acetylmuramoyl-(N-acetylglucosamine)-L-alanyl-D-glutamyl-meso-2,6-diaminopimeloyl-D-alanyl-D-alanine + UDP (R05032, EC 2.4.1.227). Catalysed by UDP-N-acetylglucosamine--N-acetylmuramyl-(pentapeptide) pyrophosphoryl-undecaprenol N-acetylglucosamine transferase: Poras_1293.
  Nicotinate D-ribonucleotide <=> Nicotinate D-ribonucleoside. Nicotinate D-ribonucleotide + H2O <=> Nicotinate D-ribonucleoside + Orthophosphate (R03346, EC 3.1.3.5). Catalysed by 5'/3'-nucleotidase: Poras_0221; 5'-nucleotidase / UDP-sugar diphosphatase: Poras_1249.
  Nicotinate D-ribonucleoside <=> Nicotinate. Nicotinate D-ribonucleoside + Orthophosphate <=> Nicotinate + alpha-D-Ribose 1-phosphate + H+ (R02295, EC 2.4.2.1). Catalysed by purine-nucleoside phosphorylase: Poras_0750.
  NAD+ <=> NADP+. ATP + NAD+ <=> ADP + NADP+ (R00104, EC 2.7.1.23). Catalysed by NAD+ kinase: Poras_0689.
  NAD+ <=> Nicotinamide. NAD+ + Histone N6-acetyl-L-lysine + H2O <=> Nicotinamide + Histone-L-lysine + O-Acetyl-ADP-ribose + H+ (R10633, EC 2.3.1.286). Catalysed by NAD-dependent protein deacetylase/lipoamidase: Poras_0981.
  NAD+ <=> Nicotinamide. NAD+ + Protein N6-acetyl-L-lysine + H2O <=> Nicotinamide + Protein lysine + O-Acetyl-ADP-ribose + H+ (R10634, EC 2.3.1.286). Catalysed by NAD-dependent protein deacetylase/lipoamidase: Poras_0981.
  NAD+ <=> NADP+. NADPH + NAD+ + H+ <=> NADP+ + NADH + H+ (R13176, EC 7.1.1.1). Catalysed by proton-translocating NAD(P)+ transhydrogenase subunit alpha: Poras_0942, Poras_0943; proton-translocating NAD(P)+ transhydrogenase subunit beta: Poras_0941.
  dGDP <=> dGMP. ATP + dGMP <=> ADP + dGDP (R02090, EC 2.7.4.8). Catalysed by guanylate kinase: Poras_1277.
  dCDP <=> dCMP. ATP + dCMP <=> ADP + dCDP (R01665, EC 2.7.4.25). Catalysed by CMP/dCMP kinase: Poras_1082.
  L-Alanine <=> D-Alanine (R00401, EC 5.1.1.1). Catalysed by Alr-MurF fusion protein: Poras_1354.
  Indole <=> L-Tryptophan. L-Tryptophan + H2O <=> Indole + Pyruvate + Ammonia (R00673, EC 4.1.99.1). Catalysed by tryptophanase: Poras_0335.
  Pyridoxal phosphate <=> Pyridoxamine phosphate. Pyridoxamine phosphate + H2O + Oxygen <=> Pyridoxal phosphate + Ammonia + Hydrogen peroxide (R00277, EC 1.4.3.5). Catalysed by pyridoxamine 5'-phosphate oxidase: Poras_1607.
  dTTP <=> dTMP. dTTP + H2O <=> dTMP + Diphosphate (R11323, EC 3.6.1.-). Catalysed by nucleoside triphosphate pyrophosphatase: Poras_0958.
  Thymidine <=> dTMP. dTMP + H2O <=> Thymidine + Orthophosphate (R01569, EC 3.1.3.5). Catalysed by 5'/3'-nucleotidase: Poras_0221; 5'-nucleotidase / UDP-sugar diphosphatase: Poras_1249.
  7,8-Diaminononanoate <=> 8-Amino-7-(carboxyamino)nonanoate. 7,8-Diaminononanoate + CO2 <=> 8-Amino-7-(carboxyamino)nonanoate (R12933, EC 6.3.3.3). Catalysed by dethiobiotin synthetase: Poras_1123.
  Biotin <=> Biotinyl-5'-AMP. ATP + Biotin <=> Diphosphate + Biotinyl-5'-AMP (R01074, EC 6.3.4.15). Catalysed by BirA family transcriptional regulator, biotin operon repressor / biotin---[acetyl-CoA-carboxylase] ligase: Poras_1443.
  Biotinyl-5'-AMP <=> Holo-[carboxylase]. Biotinyl-5'-AMP + Apo-[carboxylase] <=> AMP + Holo-[carboxylase] (R05145, EC 6.3.4.15). Catalysed by BirA family transcriptional regulator, biotin operon repressor / biotin---[acetyl-CoA-carboxylase] ligase: Poras_1443.
  Starch <=> Dextrin. Starch <=> Dextrin + Maltose (R02112, EC 3.2.1.1). Catalysed by alpha-amylase: Poras_1178; alpha-amylase: Poras_1032.
  Maltodextrin <=> Maltose. Maltodextrin + H2O <=> Maltose (R11262, EC 3.2.1.1). Catalysed by alpha-amylase: Poras_1178; alpha-amylase: Poras_1032.
  Maltose <=> D-Glucose. Amylose + n D-Glucose <=> n Maltose (R05196, EC 2.4.1.25). Catalysed by 4-alpha-glucanotransferase: Poras_0973.
  S-Adenosyl-L-homocysteine <=> S-Inosyl-L-homocysteine. S-Adenosyl-L-homocysteine + H2O <=> S-Inosyl-L-homocysteine + Ammonia (R00193, EC 3.5.4.28). Catalysed by 5-methylthioadenosine/S-adenosylhomocysteine deaminase: Poras_0749.
  Tetrahydrobiopterin <=> 7,8-Dihydrobiopterin. Tetrahydrobiopterin + NADP+ <=> 7,8-Dihydrobiopterin + NADPH + H+ (R11765, EC 1.5.1.3). Catalysed by dihydrofolate reductase: Poras_0766.
  3-Dehydrosphinganine <=> Oxidized ceramide. 3-Dehydrosphinganine + Acyl-CoA <=> Oxidized ceramide + CoA (R13552, EC 2.3.1.-). Catalysed by bacterial ceramide synthase: Poras_1498.
  Propanoate <=> Propanoyl phosphate. ATP + Propanoate <=> ADP + Propanoyl phosphate (R01353, EC 2.7.2.1). Catalysed by acetate kinase: Poras_1713.
  D-Tagatose 6-phosphate <=> D-Tagatose 1,6-bisphosphate. D-Tagatose 6-phosphate + ATP <=> D-Tagatose 1,6-bisphosphate + ADP (R03236, EC 2.7.1.11). Catalysed by 6-phosphofructokinase 1: Poras_1134.
  D-Tagatose 6-phosphate <=> D-Tagatose 1,6-bisphosphate. CTP + D-Tagatose 6-phosphate <=> CDP + D-Tagatose 1,6-bisphosphate (R03237, EC 2.7.1.11). Catalysed by 6-phosphofructokinase 1: Poras_1134.
  D-Tagatose 6-phosphate <=> D-Tagatose 1,6-bisphosphate. UTP + D-Tagatose 6-phosphate <=> UDP + D-Tagatose 1,6-bisphosphate (R03238, EC 2.7.1.11). Catalysed by 6-phosphofructokinase 1: Poras_1134.
  D-Tagatose 6-phosphate <=> D-Tagatose 1,6-bisphosphate. ITP + D-Tagatose 6-phosphate <=> IDP + D-Tagatose 1,6-bisphosphate (R03239, EC 2.7.1.11). Catalysed by 6-phosphofructokinase 1: Poras_1134.
  N-Carbamoylputrescine <=> Putrescine. N-Carbamoylputrescine + H2O <=> Putrescine + CO2 + Ammonia (R01152, EC 3.5.1.53). Catalysed by N-carbamoylputrescine amidase: Poras_0036.
  Agmatine <=> N1-[(S)-3-amino-3-carboxypropyl]agmatine. N1-[(S)-3-amino-3-carboxypropyl]agmatine + NADP+ + H2O <=> Agmatine + L-Aspartate 4-semialdehyde + NADPH + H+ (R13291, EC 1.5.1.55). Catalysed by carboxyaminopropylagmatine dehydrogenase: Poras_0536.
  N1-[(S)-3-amino-3-carboxypropyl]agmatine <=> N1-(3-Aminopropyl)agmatine. N1-[(S)-3-amino-3-carboxypropyl]agmatine <=> N1-(3-Aminopropyl)agmatine + CO2 (R13284, EC 4.1.1.127). Catalysed by carboxyaminopropylagmatine decarboxylase: Poras_1120.
  sn-Glycerol 3-phosphate <=> Glycerone phosphate. sn-Glycerol 3-phosphate + NAD+ <=> Glycerone phosphate + NADH + H+ (R00842, EC 1.1.1.94). Catalysed by glycerol-3-phosphate dehydrogenase (NAD(P)+): Poras_1490.
  sn-Glycerol 3-phosphate <=> Glycerone phosphate. sn-Glycerol 3-phosphate + NADP+ <=> Glycerone phosphate + NADPH + H+ (R00844, EC 1.1.1.94). Catalysed by glycerol-3-phosphate dehydrogenase (NAD(P)+): Poras_1490.
  Cardiolipin <=> Phosphatidylglycerol. 2 Phosphatidylglycerol <=> Cardiolipin + Glycerol (R07390, EC 2.7.8.-). Catalysed by cardiolipin synthase A/B: Poras_0557, Poras_0875.
  D-Glucose 6-phosphate <=> D-Glucose. ATP + D-Glucose <=> ADP + D-Glucose 6-phosphate (R00299, EC 2.7.1.2). Catalysed by glucokinase: Poras_0592.
  D-Glucose 6-phosphate <=> D-Fructose 6-phosphate (R00771, EC 5.3.1.9). Catalysed by glucose-6-phosphate isomerase: Poras_1489.
  Cys-Gly <=> Glycine + L-Cysteine. Cys-Gly + H2O <=> L-Cysteine + Glycine (R00899, EC 3.4.13.-). Catalysed by dipeptidase D: Poras_1013, Poras_1690.
  R-S-Cysteinylglycine <=> S-Substituted L-cysteine. R-S-Cysteinylglycine + H2O <=> S-Substituted L-cysteine + Glycine (R04951, EC 3.4.13.-). Catalysed by dipeptidase D: Poras_1013, Poras_1690.
  Glutathione disulfide <=> Glutathione. Hydrogen peroxide + 2 Glutathione <=> Glutathione disulfide + 2 H2O (R00274, EC 1.11.1.9). Catalysed by glutathione peroxidase: Poras_0909.
  L-Asparagine <=> L-Aspartate. L-Asparagine + H2O <=> L-Aspartate + Ammonia (R00485, EC 3.5.1.1). Catalysed by L-asparaginase: Poras_0595.
  ITP <=> IMP. ITP + H2O <=> IMP + Diphosphate (R00720, EC 3.6.1.66). Catalysed by XTP/dITP diphosphohydrolase: Poras_1445.
  Dolichyl phosphate D-mannose <=> GDP-mannose + Dolichyl phosphate. GDP-mannose + Dolichyl phosphate <=> GDP + Dolichyl phosphate D-mannose (R01009, EC 2.4.1.83). Catalysed by dolichol-phosphate mannosyltransferase: Poras_0121.
  Cob(I)alamin <=> Cobamide coenzyme. ATP + Cob(I)alamin <=> Triphosphate + Cobamide coenzyme (R01492, EC 2.5.1.17). Catalysed by cob(I)alamin adenosyltransferase: Poras_0403; cob(I)alamin adenosyltransferase: Poras_0156.
  Deoxycytidine <=> dCMP. dCMP + H2O <=> Deoxycytidine + Orthophosphate (R01664, EC 3.1.3.5). Catalysed by 5'/3'-nucleotidase: Poras_0221; 5'-nucleotidase / UDP-sugar diphosphatase: Poras_1249.
  Pyridoxal <=> Pyridoxamine. Pyridoxamine + H2O + Oxygen <=> Pyridoxal + Ammonia + Hydrogen peroxide (R01710, EC 1.4.3.5). Catalysed by pyridoxamine 5'-phosphate oxidase: Poras_1607.
  Pyridoxal <=> Pyridoxine. Pyridoxine + Oxygen <=> Pyridoxal + Hydrogen peroxide (R01711, EC 1.4.3.5). Catalysed by pyridoxamine 5'-phosphate oxidase: Poras_1607.
  (R)-S-Lactoylglutathione <=> (R)-Lactate. (R)-S-Lactoylglutathione + H2O <=> Glutathione + (R)-Lactate (R01736, EC 3.1.2.6). Catalysed by hydroxyacylglutathione hydrolase: Poras_0832.
  Nicotinamide-beta-riboside <=> Nicotinamide. Nicotinamide-beta-riboside + Orthophosphate <=> Nicotinamide + alpha-D-Ribose 1-phosphate (R02294, EC 2.4.2.1). Catalysed by purine-nucleoside phosphorylase: Poras_0750.
  Nicotinamide-beta-riboside <=> Nicotinamide D-ribonucleotide. Nicotinamide D-ribonucleotide + H2O <=> Nicotinamide-beta-riboside + Orthophosphate (R02323, EC 3.1.3.5). Catalysed by 5'/3'-nucleotidase: Poras_0221; 5'-nucleotidase / UDP-sugar diphosphatase: Poras_1249.
  Nicotinamide D-ribonucleotide <=> NAD+. ATP + Nicotinamide D-ribonucleotide <=> Diphosphate + NAD+ (R00137, EC 2.7.7.18). Catalysed by nicotinate-nucleotide adenylyltransferase: Poras_0603.
  Nicotinamide D-ribonucleotide <=> Nicotinate D-ribonucleotide. Nicotinamide D-ribonucleotide + H2O <=> Nicotinate D-ribonucleotide + Ammonia (R02322, EC 3.5.1.42). Catalysed by nicotinamide-nucleotide amidase: Poras_1596.
  Deoxycytidine <=> Deoxyuridine. Deoxycytidine + H2O <=> Deoxyuridine + Ammonia (R02485, EC 3.5.4.5). Catalysed by cytidine deaminase: Poras_1692.
  Deoxyuridine <=> dUMP. dUMP + H2O <=> Deoxyuridine + Orthophosphate (R02102, EC 3.1.3.5). Catalysed by 5'/3'-nucleotidase: Poras_0221; 5'-nucleotidase / UDP-sugar diphosphatase: Poras_1249.
  Deoxyuridine <=> Uracil. Deoxyuridine + Orthophosphate <=> Uracil + 2-Deoxy-D-ribose 1-phosphate (R02484, EC 2.4.2.3, 2.4.2.1). Catalysed by uridine phosphorylase: Poras_1665; purine-nucleoside phosphorylase: Poras_0750.
  beta-D-Fructose 6-phosphate <=> alpha-D-Glucose 6-phosphate. alpha-D-Glucose 6-phosphate <=> beta-D-Fructose 6-phosphate (R02740, EC 5.3.1.9). Catalysed by glucose-6-phosphate isomerase: Poras_1489.
  2-Deoxy-D-ribose 5-phosphate <=> D-Glyceraldehyde 3-phosphate. 2-Deoxy-D-ribose 5-phosphate <=> D-Glyceraldehyde 3-phosphate + Acetaldehyde (R01066, EC 4.1.2.4). Catalysed by deoxyribose-phosphate aldolase: Poras_0455.
  3-Oxoacyl-[acyl-carrier protein] <=> (3R)-3-Hydroxyacyl-[acyl-carrier protein]. (3R)-3-Hydroxyacyl-[acyl-carrier protein] + NADP+ <=> 3-Oxoacyl-[acyl-carrier protein] + NADPH + H+ (R02767, EC 1.1.1.100). Catalysed by 3-oxoacyl-[acyl-carrier protein] reductase: Poras_1696.
  (3R)-3-Hydroxyacyl-[acyl-carrier protein] <=> trans-2,3-Dehydroacyl-[acyl-carrier protein]. (3R)-3-Hydroxyacyl-[acyl-carrier protein] <=> trans-2,3-Dehydroacyl-[acyl-carrier protein] + H2O (R10208, EC 4.2.1.59). Catalysed by UDP-3-O-[3-hydroxymyristoyl] N-acetylglucosamine deacetylase / 3-hydroxyacyl-[acyl-carrier-protein] dehydratase: Poras_0394.
  UDP-N-acetylmuramoyl-L-alanine <=> UDP-N-acetylmuramoyl-L-alanyl-D-glutamate. ATP + UDP-N-acetylmuramoyl-L-alanine + D-Glutamate <=> ADP + Orthophosphate + UDP-N-acetylmuramoyl-L-alanyl-D-glutamate (R02783, EC 6.3.2.9). Catalysed by UDP-N-acetylmuramoylalanine--D-glutamate ligase: Poras_0174.
  UDP-N-acetylmuramoyl-L-alanyl-gamma-D-glutamyl-L-lysine <=> UDPMurNAc(oyl-L-Ala-D-gamma-Glu-L-Lys-D-Ala-D-Ala). ATP + UDP-N-acetylmuramoyl-L-alanyl-gamma-D-glutamyl-L-lysine + D-Alanyl-D-alanine <=> ADP + Orthophosphate + UDPMurNAc(oyl-L-Ala-D-gamma-Glu-L-Lys-D-Ala-D-Ala) (R04573, EC 6.3.2.10). Catalysed by Alr-MurF fusion protein: Poras_1354; UDP-N-acetylmuramoyl-tripeptide--D-alanyl-D-alanine ligase: Poras_1501.
  UDPMurNAc(oyl-L-Ala-D-gamma-Glu-L-Lys-D-Ala-D-Ala) <=> MurAc(oyl-L-Ala-D-gamma-Glu-L-Lys-D-Ala-D-Ala)-diphospho-undecaprenol. UDPMurNAc(oyl-L-Ala-D-gamma-Glu-L-Lys-D-Ala-D-Ala) + di-trans,poly-cis-Undecaprenyl phosphate <=> UMP + MurAc(oyl-L-Ala-D-gamma-Glu-L-Lys-D-Ala-D-Ala)-diphospho-undecaprenol (R05629, EC 2.7.8.13). Catalysed by phospho-N-acetylmuramoyl-pentapeptide-transferase: Poras_0173.
  MurAc(oyl-L-Ala-D-gamma-Glu-L-Lys-D-Ala-D-Ala)-diphospho-undecaprenol <=> Undecaprenyl-diphospho-N-acetylmuramoyl-(N-acetylglucosamine)-L-alanyl-gamma-D-glutamyl-L-lysyl-D-alanyl-D-alanine. MurAc(oyl-L-Ala-D-gamma-Glu-L-Lys-D-Ala-D-Ala)-diphospho-undecaprenol + UDP-N-acetyl-alpha-D-glucosamine <=> Undecaprenyl-diphospho-N-acetylmuramoyl-(N-acetylglucosamine)-L-alanyl-gamma-D-glutamyl-L-lysyl-D-alanyl-D-alanine + UDP (R05662, EC 2.4.1.227). Catalysed by UDP-N-acetylglucosamine--N-acetylmuramyl-(pentapeptide) pyrophosphoryl-undecaprenol N-acetylglucosamine transferase: Poras_1293.
  XTP <=> Xanthosine 5'-phosphate. XTP + H2O <=> Xanthosine 5'-phosphate + Diphosphate (R02720, EC 3.6.1.66). Catalysed by XTP/dITP diphosphohydrolase: Poras_1445.
  Pantetheine <=> Pantetheine 4'-phosphate. ATP + Pantetheine <=> ADP + Pantetheine 4'-phosphate (R02971, EC 2.7.1.33). Catalysed by type III pantothenate kinase: Poras_1627.
  Vinylacetyl-CoA <=> Crotonoyl-CoA (R03031, EC 5.3.3.3). Catalysed by 4-hydroxybutyryl-CoA dehydratase / vinylacetyl-CoA-Delta-isomerase: Poras_0448.
  UDP-N-acetylmuramoyl-L-alanine <=> UDP-N-acetylmuramate. ATP + UDP-N-acetylmuramate + L-Alanine <=> ADP + Orthophosphate + UDP-N-acetylmuramoyl-L-alanine (R03193, EC 6.3.2.8). Catalysed by UDP-N-acetylmuramate--alanine ligase: Poras_1292.
  2',3'-Cyclic AMP <=> 3'-AMP. 2',3'-Cyclic AMP + H2O <=> 3'-AMP (R03537, EC 3.1.4.16). Catalysed by 2',3'-cyclic-nucleotide 2'-phosphodiesterase / 3'-nucleotidase: Poras_0233.
  3'-AMP <=> Adenosine. 3'-AMP + H2O <=> Adenosine + Orthophosphate (R01562, EC 3.1.3.6). Catalysed by 2',3'-cyclic-nucleotide 2'-phosphodiesterase / 3'-nucleotidase: Poras_0233; 5'/3'-nucleotidase: Poras_0221.
  2',3'-Cyclic UMP <=> 3'-UMP. 2',3'-Cyclic UMP + H2O <=> 3'-UMP (R03538, EC 3.1.4.16). Catalysed by 2',3'-cyclic-nucleotide 2'-phosphodiesterase / 3'-nucleotidase: Poras_0233.
  3'-UMP <=> Uridine. 3'-UMP + H2O <=> Uridine + Orthophosphate (R01877, EC 3.1.3.6). Catalysed by 2',3'-cyclic-nucleotide 2'-phosphodiesterase / 3'-nucleotidase: Poras_0233; 5'/3'-nucleotidase: Poras_0221.
  Carbamate <=> Carbamoyl phosphate. ATP + Carbamate <=> ADP + Carbamoyl phosphate (R01395, EC 6.3.5.5). Catalysed by carbamoyl-phosphate synthase large subunit: Poras_1090; carbamoyl-phosphate synthase small subunit: Poras_1091.
  D-Allose 6-phosphate <=> D-Allulose 6-phosphate (R09030, EC 5.3.1.6). Catalysed by ribose 5-phosphate isomerase B: Poras_1243.
  L-Selenocysteine <=> L-Alanine + Hydrogen selenide. L-Selenocysteine + Reduced acceptor <=> Hydrogen selenide + L-Alanine + Acceptor (R03599, EC 4.4.1.16). Catalysed by cysteine desulfurase / selenocysteine lyase: Poras_0983.
  Glutaminyl-tRNA <=> L-Glutamine. ATP + L-Glutamine + tRNA(Gln) <=> AMP + Diphosphate + Glutaminyl-tRNA (R03652, EC 6.1.1.18). Catalysed by glutaminyl-tRNA synthetase: Poras_1186.
  2',3'-Cyclic CMP <=> 3'-CMP. 2',3'-Cyclic CMP + H2O <=> 3'-CMP (R03929, EC 3.1.4.16). Catalysed by 2',3'-cyclic-nucleotide 2'-phosphodiesterase / 3'-nucleotidase: Poras_0233.
  3'-CMP <=> Cytidine. 3'-CMP + H2O <=> Cytidine + Orthophosphate (R02370, EC 3.1.3.6). Catalysed by 2',3'-cyclic-nucleotide 2'-phosphodiesterase / 3'-nucleotidase: Poras_0233; 5'/3'-nucleotidase: Poras_0221.
  2-Methylbut-2-enoyl-CoA <=> (S)-2-Methylbutanoyl-CoA. (S)-2-Methylbutanoyl-CoA + Acceptor <=> 2-Methylbut-2-enoyl-CoA + Reduced acceptor (R03172, EC 1.3.8.1). Catalysed by butyryl-CoA dehydrogenase: Poras_0582.
  L-Selenomethionine <=> Methaneselenol. L-Selenomethionine + H2O <=> Methaneselenol + Ammonia + 2-Oxobutanoate (R04770, EC 4.4.1.11). Catalysed by methionine-gamma-lyase: Poras_0502.
  L-Selenomethionine <=> Selenomethionyl-tRNA(Met). ATP + L-Selenomethionine + tRNA(Met) <=> AMP + Diphosphate + Selenomethionyl-tRNA(Met) (R04773, EC 6.1.1.10). Catalysed by methionyl-tRNA synthetase: Poras_0236.
  2',3'-Cyclic GMP <=> Guanosine 3'-phosphate. 2',3'-Cyclic GMP + H2O <=> Guanosine 3'-phosphate (R05135, EC 3.1.4.16). Catalysed by 2',3'-cyclic-nucleotide 2'-phosphodiesterase / 3'-nucleotidase: Poras_0233.
  Guanosine 3'-phosphate <=> Guanosine. Guanosine 3'-phosphate + H2O <=> Guanosine + Orthophosphate (R02148, EC 3.1.3.6). Catalysed by 2',3'-cyclic-nucleotide 2'-phosphodiesterase / 3'-nucleotidase: Poras_0233; 5'/3'-nucleotidase: Poras_0221.
  (S)-2-Aminobutanoate <=> 2-Oxobutanoate. (S)-2-Aminobutanoate + 2-Oxoglutarate <=> 2-Oxobutanoate + L-Glutamate (R10991, EC 2.6.1.42). Catalysed by branched-chain amino acid aminotransferase: Poras_0417.
  Acyl-[acyl-carrier protein] + Malonyl-[acyl-carrier protein] <=> 3-Oxoacyl-[acyl-carrier protein] + CO2 + Acyl-carrier protein (R02768, EC 2.3.1.179). Catalysed by 3-oxoacyl-[acyl-carrier-protein] synthase II: Poras_0302.

[Other genes on the map]
  Poras_1214: H+transporting two-sector ATPase alpha/beta subunit central region [K02117; EC 7.1.2.2, 7.2.2.1]
  Poras_1213: H+transporting two-sector ATPase alpha/beta subunit central region [K02118]
  subunit: V/A-type H+/Na+-transporting ATPase subunit D [K02120]
  Poras_1216: v-type ATPase, subunit E, putative [K02121]
  Poras_1211: V-type ATPase 116 kDa subunit [K02123]
  Poras_1200: Glucosamine-6-phosphate deaminase [K02564; EC 3.5.99.6]
  Poras_0171: Peptidoglycan glycosyltransferase [K03587; EC 3.4.16.4]
  Poras_1704: Peptidoglycan glycosyltransferase [K05366; EC 2.4.99.28, 3.4.16.4]
  Poras_0695: Peptidoglycan glycosyltransferase [K05515; EC 3.4.16.4]

The pathway described above: Metabolic pathways - Porphyromonas asaccharolytica
KEGG pathway pah01100

[Modules complete in this genome]
  Serine biosynthesis, glycerate-3P => serine (M00020)
  Riboflavin biosynthesis, plants and bacteria, GTP => riboflavin/FMN/FAD (M00125)
  Tetrahydrofolate biosynthesis, GTP => THF (M00126)
  De novo pyrimidine biosynthesis, glutamine (+ PRPP) => UMP (M00051)
  beta-Oxidation, acyl-CoA synthesis (M00086)
  C1-unit interconversion, prokaryotes (M00140)
  Histidine degradation, histidine => N-formiminoglutamate => glutamate (M00045)
  Gluconeogenesis, oxaloacetate => fructose-6P (M00003)
  PRPP biosynthesis, ribose-5P => PRPP (M00005)
  Pantothenate biosynthesis, valine/L-aspartate => pantothenate (M00119)
  Pentose phosphate pathway, non-oxidative phase, fructose-6P => ribose-5P (M00007)
  Coenzyme A biosynthesis, pantothenate => CoA (M00120)
  Cobalamin biosynthesis, cobyrinate a,c-diamide => cobalamin (M00122)
  Biotin biosynthesis, pimeloyl-ACP/CoA => biotin (M00123)
  Glycine cleavage system (M00621)
  Phosphate acetyltransferase-acetate kinase pathway, acetyl-CoA => acetate (M00579)
  Fatty acid biosynthesis, elongation (M00083)
  Pyruvate oxidation, pyruvate => acetyl-CoA (M00307)
  Phosphatidylethanolamine (PE) biosynthesis, PA => PS => PE (M00093)
  CAM (Crassulacean acid metabolism), light (M00169)
  dTDP-L-Rha biosynthesis, Glc-1P => dTDP-L-Rha (M00793)
  Lipoic acid biosynthesis, plants and bacteria, octanoyl-ACP => dihydrolipoyl-E2/H (M00881)
  GDP-L-Fuc biosynthesis, GDP-Man => GDP-L-Fuc (M01016)
  PreQ1 biosynthesis, GTP => 7-Aminomethyl-7-deazaguanine (M00988)
  GDP-Man biosynthesis, Fru-6P => GDP-Man (M01000)

[Related pathways]
  Glycolysis / Gluconeogenesis; Citrate cycle (TCA cycle); Pentose phosphate pathway; Pentose and glucuronate interconversions; Fructose and mannose metabolism; Galactose metabolism; Fatty acid biosynthesis; Fatty acid degradation; Ubiquinone and other terpenoid-quinone biosynthesis; Oxidative phosphorylation; Arginine biosynthesis; Purine metabolism; Pyrimidine metabolism; Alanine, aspartate and glutamate metabolism; Glycine, serine and threonine metabolism; Monobactam biosynthesis; Cysteine and methionine metabolism; Valine, leucine and isoleucine degradation; Valine, leucine and isoleucine biosynthesis; Lysine biosynthesis; Lysine degradation; Arginine and proline metabolism; Histidine metabolism; Benzoate degradation; Tryptophan metabolism; Phenylalanine, tyrosine and tryptophan biosynthesis; beta-Alanine metabolism; Taurine and hypotaurine metabolism; Selenocompound metabolism; Cyanoamino acid metabolism; D-Amino acid metabolism; Glutathione metabolism; Starch and sucrose metabolism; Amino sugar and nucleotide sugar metabolism; Streptomycin biosynthesis; Polyketide sugar unit biosynthesis; Acarbose and validamycin biosynthesis; Lipopolysaccharide biosynthesis; O-Antigen nucleotide sugar biosynthesis; Exopolysaccharide biosynthesis; Peptidoglycan biosynthesis; Teichoic acid biosynthesis; Glycerophospholipid metabolism; Pyruvate metabolism; Glyoxylate and dicarboxylate metabolism; Propanoate metabolism; Butanoate metabolism; C5-Branched dibasic acid metabolism; One carbon pool by folate; Methane metabolism; Carbon fixation by Calvin cycle; Other carbon fixation pathways; Thiamine metabolism; Riboflavin metabolism; Vitamin B6 metabolism; Nicotinate and nicotinamide metabolism; Pantothenate and CoA biosynthesis; Biotin metabolism; Lipoic acid metabolism; Folate biosynthesis; Porphyrin metabolism; Terpenoid backbone biosynthesis; Nitrogen metabolism
